Glycerophospholipid metabolism in Escherichia coli P0304777 7 (part 1 of 2)
Subsystem of AGORA2 Escherichia coli P0304777 7, a genome-scale metabolic model of Escherichia coli P0304777 7, version 2.01. It holds 190 reactions and 28 genes.

1. 14-methyl-hexa-decanoyl-ACP[acyl-carrier-protein] transferase (AIHPDCOATA), EC 2.3.1.180
   14-methyl-hexa-decanoyl-ACP + CoA <=> acyl carrier protein + fa12coa,Anteiso-C17:0 CoA Anteisoheptadecanoyl-CoA  (cytosol)
   Genes: ECP03047777_RS18190

2. 2-methylbutanoyl-CoA[acyl-carrier-protein] transferase (2MBCOATA), EC 2.3.1.180
   2-methylbutanoyl-CoA(4-) + acyl carrier protein <=> 2-methylbutanoyl-ACP,2-methylbutyryl-ACP + CoA  (cytosol)
   Genes: ECP03047777_RS18190

3. 12-methyl-tetra-decanoyl-ACP[acyl-carrier-protein] transferase (AIPDCOATA), EC 2.3.1.180
   12-methyl-tetra-decanoyl-ACP + CoA <=> acyl carrier protein + fa4coa,Anteiso-C15:0 CoA Anteisopentadecanoyl-CoA  (cytosol)
   Genes: ECP03047777_RS18190

4. 2-methylpropionyl-CoA[acyl-carrier-protein] transferase (IBCOATA), EC 2.3.1.180
   acyl carrier protein + isobutyryl-CoA(4-) <=> 2-methylpropionyl-ACP,isobutyryl-ACP + CoA  (cytosol)
   Genes: ECP03047777_RS18190

5. 14-methyl-pentadecanoyl-ACP[acyl-carrier-protein] transferase (IHDCOATA), EC 2.3.1.180
   14-methyl-pentadecanoyl-ACP + CoA <=> acyl carrier protein + fa6coa,Iso-C16:0 CoA Isohexadecanoyl-CoA  (cytosol)
   Genes: ECP03047777_RS18190

6. 15-methyl-hexa-decanoyl-ACP[acyl-carrier-protein] transferase (IHPDCOATA), EC 2.3.1.180
   15-methyl-hexa-decanoyl-ACP + CoA <=> acyl carrier protein + fa11coa, Iso-C17:0 CoA Isoheptadecanoyl-CoA  (cytosol)
   Genes: ECP03047777_RS18190

7. 13-methyl-tetra-decanoyl-ACP[acyl-carrier-protein] transferase (IPDCOATA), EC 2.3.1.180
   13-methyl-tetra-decanoyl-ACP + CoA <=> acyl carrier protein + fa3coa,Iso-C15:0 CoA Isopentadecanoyl-CoA  (cytosol)
   Genes: ECP03047777_RS18190

8. 12-methyl-tridecanoyl-ACP[acyl-carrier-protein] transferase (ITDCOATA), EC 2.3.1.180
   12-methyl-tridecanoyl-ACP + CoA <=> acyl carrier protein + fa1coa,Iso-C14:0 CoA Isotetradecanoyl-CoA  (cytosol)
   Genes: ECP03047777_RS18190

9. 3-methylbutanoyl-CoA[acyl-carrier-protein] transferase (IVCOATA), EC 2.3.1.180
   acyl carrier protein + Isovaleryl-CoA <=> 3-methylbutanoyl-ACP,isovaleryl-ACP + CoA  (cytosol)
   Genes: ECP03047777_RS18190

10. hexadecanoyl-ACP[acyl-carrier-protein] transferase (PMTCOATA), EC 2.3.1.180
   CoA + Palmitoyl-ACP (n-C16:0ACP) <=> acyl carrier protein + Palmitoyl-CoA (n-C16:0CoA)  (cytosol)
   Genes: ECP03047777_RS18190

11. stearyl-ACP[acyl-carrier-protein] transferase (STCOATA), EC 2.3.1.180
   CoA + Octadecanoyl-ACP (n-C18:0ACP) <=> acyl carrier protein + Stearoyl-CoA (n-C18:0CoA)  (cytosol)
   Genes: ECP03047777_RS18190

12. tetradecanoyl-ACP[acyl-carrier-protein] transferase (TDCOATA), EC 2.3.1.180
   CoA + Myristoyl-ACP (n-C14:0ACP) <=> acyl carrier protein + Tetradecanoyl-CoA (n-C14:0CoA)  (cytosol)
   Genes: ECP03047777_RS18190

13. myristoyl-1-acylglycerol-3-phosphate O-acyltransferase (ACOAAGPAT140), EC 2.3.1.51
   1-tetradecanoyl-sn-glycerol 3-phosphate + Tetradecanoyl-CoA (n-C14:0CoA) => CoA + 1,2-ditetradecanoyl-sn-glycerol 3-phosphate  (cytosol)
   Genes: ECP03047777_RS08495

14. CDP-diacylglycerol synthetase (n-C14:0) (DASYN140), EC 2.7.7.41
   CTP + H+ + 1,2-ditetradecanoyl-sn-glycerol 3-phosphate => CDP-1,2-ditetradecanoylglycerol + Diphosphate  (cytosol)
   Genes: ECP03047777_RS16785 or ECP03047777_RS22765

15. CDP-Diacylglycerol pyrophostatase (n-C14:0) (CDAPPA140), EC 3.6.1.26
   CDP-1,2-ditetradecanoylglycerol + H2O => CMP + 2 H+ + 1,2-ditetradecanoyl-sn-glycerol 3-phosphate  (cytosol)
   Genes: ECP03047777_RS04160

16. Phosphatidylglycerol synthase (n-C14:0) (PGSA140), EC 2.7.8.5
   CDP-1,2-ditetradecanoylglycerol + Glycerol 3-phosphate => CMP + H+ + Phosphatidylglycerophosphate (ditetradecanoyl, n-C14:0)  (cytosol)
   Genes: ECP03047777_RS16580 or ECP03047777_RS16790

17. phosphatidylglycerol phosphate phosphatase (n-C14:0) (PGPP140), EC 3.1.3.27
   H2O + Phosphatidylglycerophosphate (ditetradecanoyl, n-C14:0) => Phosphatidylglycerol (ditetradecanoyl, n-C14:0) + phosphate  (cytosol)
   Genes: ECP03047777_RS21750 or ECP03047777_RS17270

18. myristoyl-cardiolipin synthase (CLPNS140), EC 2.7.8.-
   2 Phosphatidylglycerol (ditetradecanoyl, n-C14:0) <=> cardiolipin (tetratetradecanoyl, n-C14:0) + Glycerol  (cytosol)
   Genes: ECP03047777_RS17560 or ECP03047777_RS19715

19. palmitoyl-cardiolipin synthase (CLPNS160), EC 2.7.8.-
   2 Phosphatidylglycerol (dihexadecanoyl, n-C16:0) <=> cardiolipin (tetrahexadecanoyl, n-C16:0) + Glycerol  (cytosol)
   Genes: ECP03047777_RS19715 or ECP03047777_RS17560

20. stearoyl-cardiolipin synthase (CLPNS180), EC 2.7.8.-
   2 Phosphatidylglycerol (dioctadecanoyl, n-C18:0) <=> cardiolipin (tetraoctadecanoyl, n-C18:0) + Glycerol  (cytosol)
   Genes: ECP03047777_RS17560 or ECP03047777_RS19715

21. anteisopentadecanoyl-cardiolipin synthase (CLPNSAI15), EC 2.7.8.-
   2 Phosphatidylglycerol (12-methyl-tetradecanoyl, anteiso-C15) <=> cardiolipin (12-methyl-tetradecanoyl, anteiso-C15) + Glycerol  (cytosol)
   Genes: ECP03047777_RS19715 or ECP03047777_RS17560

22. anteisoheptadecanoyl-cardiolipin synthase (CLPNSAI17), EC 2.7.8.-
   2 Phosphatidylglycerol (14-methyl-hexadecanoyl, anteiso-C17) <=> cardiolipin (14-methyl-hexadecanoyl, anteiso-C17) + Glycerol  (cytosol)
   Genes: ECP03047777_RS17560 or ECP03047777_RS19715

23. isotetradecanoyl-cardiolipin synthase (CLPNSI14), EC 2.7.8.-
   2 Phosphatidylglycerol (12-methyltridecanoyl, iso-C14) <=> cardiolipin (12-methyl-tridecanoyl, iso-C14) + Glycerol  (cytosol)
   Genes: ECP03047777_RS17560 or ECP03047777_RS19715

24. isopentadecanoyl-cardiolipin synthase (CLPNSI15), EC 2.7.8.-
   2 Phosphatidylglycerol (13-methyltetradecanoyl, iso-C15) <=> cardiolipin (13-methyl-tetradecanoyl, iso-C15) + Glycerol  (cytosol)
   Genes: ECP03047777_RS19715 or ECP03047777_RS17560

25. isohexadecanoyl-cardiolipin synthase (CLPNSI16), EC 2.7.8.-
   2 Phosphatidylglycerol (14-methylpentadecanoyl, iso-C16) <=> cardiolipin (14-methyl-pentadecanoyl, iso-C16) + Glycerol  (cytosol)
   Genes: ECP03047777_RS19715 or ECP03047777_RS17560

26. isoheptadecanoyl-cardiolipin synthase (CLPNSI17), EC 2.7.8.-
   2 Phosphatidylglycerol (15-methyl-hexadecanoyl, iso-C17) <=> cardiolipin (15-methyl-hexadecanoyl, iso-C17) + Glycerol  (cytosol)
   Genes: ECP03047777_RS17560 or ECP03047777_RS19715

27. Glycerol dehydrogenase (GLYCDx), EC 1.1.1.6
   Glycerol + NAD+ => glycerone + H+ + NADH  (cytosol)
   Genes: ECP03047777_RS20985 or ECP03047777_RS04020

28. Glycerol Kinase (GLYK), EC 2.7.1.30
   ATP + Glycerol => ADP + Glycerol 3-phosphate + H+  (cytosol)
   Genes: ECP03047777_RS04120

29. glycerol-3-phosphate acyltransferase (C12:0) (G3PAT120), EC 2.3.1.15
   Dodecanoyl-ACP (n-C12:0ACP) + Glycerol 3-phosphate => 1-acyl-sn-glycerol 3-phosphate(2-) + acyl carrier protein  (cytosol)
   Genes: ECP03047777_RS03505 or (ECP03047777_RS08270 and ECP03047777_RS18200)

30. 1-tetradecanoyl-sn-glycerol 3-phosphate O-acyltransferase (n-C12:0) (AGPAT120), EC 2.3.1.51
   1-acyl-sn-glycerol 3-phosphate(2-) + Dodecanoyl-ACP (n-C12:0ACP) => acyl carrier protein + 1,2-didodecanoyl-sn-glycerol 3-phosphate  (cytosol)
   Genes: ECP03047777_RS08495

31. CDP-diacylglycerol synthetase (n-C12:0) (DASYN120), EC 2.7.7.41
   CTP + H+ + 1,2-didodecanoyl-sn-glycerol 3-phosphate => CDP-1,2-didodecanoylglycerol + Diphosphate  (cytosol)
   Genes: ECP03047777_RS16785 or ECP03047777_RS22765

32. CDP-Diacylglycerol pyrophostatase (n-C12:0) (CDAPPA120), EC 3.6.1.26
   CDP-1,2-didodecanoylglycerol + H2O => CMP + 2 H+ + 1,2-didodecanoyl-sn-glycerol 3-phosphate  (cytosol)
   Genes: ECP03047777_RS04160

33. Phosphatidylglycerol synthase (n-C12:0) (PGSA120), EC 2.7.8.5
   CDP-1,2-didodecanoylglycerol + Glycerol 3-phosphate => CMP + H+ + Phosphatidylglycerophosphate (didodecanoyl, n-C12:0)  (cytosol)
   Genes: ECP03047777_RS16580 or ECP03047777_RS16790

34. phosphatidylglycerol phosphate phosphatase (n-C14:0) (PGPP120), EC 3.1.3.27
   H2O + Phosphatidylglycerophosphate (didodecanoyl, n-C12:0) => Phosphatidylglycerol (didodecanoyl, n-C12:0) + phosphate  (cytosol)
   Genes: ECP03047777_RS21750 or ECP03047777_RS17270

35. Phosphatidylserine syntase (n-C12:0) (PSSA120), EC 2.7.8.8
   CDP-1,2-didodecanoylglycerol + L-serine => CMP + H+ + phosphatidylserine (didodecanoyl, n-C12:0)  (cytosol)
   Genes: ECP03047777_RS10895

36. Phosphatidylserine decarboxylase (n-C12:0) (PSD120), EC 4.1.1.65
   H+ + phosphatidylserine (didodecanoyl, n-C12:0) => CO2 + phosphatidylethanolamine (didodecanoyl, n-C12:0)  (cytosol)
   Genes: ECP03047777_RS02920

37. Lysophospholipase L1 (2-acylglycerophosphotidate, n-C12:0) (LPLIPAL1A120), EC 3.1.1.5
   1-acyl-sn-glycerol 3-phosphate(2-) + H2O => laurate + Glycerol 3-phosphate + H+  (cytosol)
   Genes: ECP03047777_RS04615

38. glycerol-3-phosphate acyltransferase (C14:0) (G3PAT140), EC 2.3.1.15
   Glycerol 3-phosphate + Myristoyl-ACP (n-C14:0ACP) => 1-tetradecanoyl-sn-glycerol 3-phosphate + acyl carrier protein  (cytosol)
   Genes: ECP03047777_RS03505 or (ECP03047777_RS08270 and ECP03047777_RS18200)

39. 1-tetradecanoyl-sn-glycerol 3-phosphate O-acyltransferase (n-C14:0) (AGPAT140), EC 2.3.1.51
   1-tetradecanoyl-sn-glycerol 3-phosphate + Myristoyl-ACP (n-C14:0ACP) => acyl carrier protein + 1,2-ditetradecanoyl-sn-glycerol 3-phosphate  (cytosol)
   Genes: ECP03047777_RS08495

40. Lysophospholipase L1 (2-acylglycerophosphotidate, n-C14:0) (LPLIPAL1A140), EC 3.1.1.5
   1-tetradecanoyl-sn-glycerol 3-phosphate + H2O => Glycerol 3-phosphate + H+ + tetradecanoate (n-C14:0)  (cytosol)
   Genes: ECP03047777_RS04615

41. glycerol-3-phosphate acyltransferase (C14:1) (G3PAT141), EC 2.3.1.15
   Glycerol 3-phosphate + cis-tetradec-7-enoyl-[acyl-carrier protein] (n-C14:1) => 1-tetradec-7-enoyl-sn-glycerol 3-phosphate + acyl carrier protein  (cytosol)
   Genes: ECP03047777_RS03505 or (ECP03047777_RS08270 and ECP03047777_RS18200)

42. 1-tetradec-7-enoyl-sn-glycerol 3-phosphate O-acyltransferase (n-C14:1) (AGPAT141), EC 2.3.1.51
   1-tetradec-7-enoyl-sn-glycerol 3-phosphate + cis-tetradec-7-enoyl-[acyl-carrier protein] (n-C14:1) => acyl carrier protein + 1,2-ditetradec-7-enoyl-sn-glycerol 3-phosphate  (cytosol)
   Genes: ECP03047777_RS08495

43. CDP-diacylglycerol synthetase (n-C14:1) (DASYN141), EC 2.7.7.41
   CTP + H+ + 1,2-ditetradec-7-enoyl-sn-glycerol 3-phosphate => CDP-1,2-ditetradec-7-enoylglycerol + Diphosphate  (cytosol)
   Genes: ECP03047777_RS16785 or ECP03047777_RS22765

44. CDP-Diacylglycerol pyrophostatase (n-C14:1) (CDAPPA141), EC 3.6.1.26
   CDP-1,2-ditetradec-7-enoylglycerol + H2O => CMP + 2 H+ + 1,2-ditetradec-7-enoyl-sn-glycerol 3-phosphate  (cytosol)
   Genes: ECP03047777_RS04160

45. Phosphatidylglycerol synthase (n-C14:1) (PGSA141), EC 2.7.8.5
   CDP-1,2-ditetradec-7-enoylglycerol + Glycerol 3-phosphate => CMP + H+ + Phosphatidylglycerophosphate (ditetradec-7-enoyl, n-C14:1)  (cytosol)
   Genes: ECP03047777_RS16580 or ECP03047777_RS16790

46. phosphatidylglycerol phosphate phosphatase (n-C14:1) (PGPP141), EC 3.1.3.27
   H2O + Phosphatidylglycerophosphate (ditetradec-7-enoyl, n-C14:1) => Phosphatidylglycerol (ditetradec-7-enoyl, n-C14:1) + phosphate  (cytosol)
   Genes: ECP03047777_RS21750 or ECP03047777_RS17270

47. Phosphatidylserine syntase (n-C14:1) (PSSA141), EC 2.7.8.8
   CDP-1,2-ditetradec-7-enoylglycerol + L-serine => CMP + H+ + phosphatidylserine (ditetradec-7-enoyl, n-C14:1)  (cytosol)
   Genes: ECP03047777_RS10895

48. Phosphatidylserine decarboxylase (n-C14:1) (PSD141), EC 4.1.1.65
   H+ + phosphatidylserine (ditetradec-7-enoyl, n-C14:1) => CO2 + phosphatidylethanolamine (ditetradec-7-enoyl, n-C14:1)  (cytosol)
   Genes: ECP03047777_RS02920

49. Lysophospholipase L1 (2-acylglycerophosphotidate, n-C14:1) (LPLIPAL1A141), EC 3.1.1.5
   1-tetradec-7-enoyl-sn-glycerol 3-phosphate + H2O => Glycerol 3-phosphate + H+ + tetradecenoate (n-C14:1)  (cytosol)
   Genes: ECP03047777_RS04615

50. glycerol-3-phosphate acyltransferase (C16:0) (G3PAT160), EC 2.3.1.15
   Glycerol 3-phosphate + Palmitoyl-ACP (n-C16:0ACP) => 1-hexadecanoyl-sn-glycerol 3-phosphate + acyl carrier protein  (cytosol)
   Genes: ECP03047777_RS03505 or (ECP03047777_RS18200 and ECP03047777_RS08270)

51. palmitoyl-1-acylglycerol-3-phosphate O-acyltransferase (ACOAAGPAT160), EC 2.3.1.51
   1-hexadecanoyl-sn-glycerol 3-phosphate + Palmitoyl-CoA (n-C16:0CoA) => CoA + 1,2-dihexadecanoyl-sn-glycerol 3-phosphate  (cytosol)
   Genes: ECP03047777_RS08495

52. CDP-diacylglycerol synthetase (n-C16:0) (DASYN160), EC 2.7.7.41
   CTP + H+ + 1,2-dihexadecanoyl-sn-glycerol 3-phosphate => CDP-1,2-dihexadecanoylglycerol + Diphosphate  (cytosol)
   Genes: ECP03047777_RS16785 or ECP03047777_RS22765

53. CDP-Diacylglycerol pyrophostatase (n-C16:0) (CDAPPA160), EC 3.6.1.26
   CDP-1,2-dihexadecanoylglycerol + H2O => CMP + 2 H+ + 1,2-dihexadecanoyl-sn-glycerol 3-phosphate  (cytosol)
   Genes: ECP03047777_RS04160

54. Phosphatidylglycerol synthase (n-C16:0) (PGSA160), EC 2.7.8.5
   CDP-1,2-dihexadecanoylglycerol + Glycerol 3-phosphate => CMP + H+ + Phosphatidylglycerophosphate (dihexadecanoyl, n-C16:0)  (cytosol)
   Genes: ECP03047777_RS16580 or ECP03047777_RS16790

55. phosphatidylglycerol phosphate phosphatase (n-C16:0) (PGPP160), EC 3.1.3.27
   H2O + Phosphatidylglycerophosphate (dihexadecanoyl, n-C16:0) => Phosphatidylglycerol (dihexadecanoyl, n-C16:0) + phosphate  (cytosol)
   Genes: ECP03047777_RS21750 or ECP03047777_RS17270

56. Phosphatidylserine syntase (n-C16:0) (PSSA160), EC 2.7.8.8
   CDP-1,2-dihexadecanoylglycerol + L-serine => CMP + H+ + phosphatidylserine (dihexadecanoyl, n-C16:0)  (cytosol)
   Genes: ECP03047777_RS10895

57. Phosphatidylserine decarboxylase (n-C16:0) (PSD160), EC 4.1.1.65
   H+ + phosphatidylserine (dihexadecanoyl, n-C16:0) => CO2 + phosphatidylethanolamine (dihexadecanoyl, n-C16:0)  (cytosol)
   Genes: ECP03047777_RS02920

58. 1-hexadecanoyl-sn-glycerol 3-phosphate O-acyltransferase (n-C16:0) (AGPAT160), EC 2.3.1.51
   1-hexadecanoyl-sn-glycerol 3-phosphate + Palmitoyl-ACP (n-C16:0ACP) => acyl carrier protein + 1,2-dihexadecanoyl-sn-glycerol 3-phosphate  (cytosol)
   Genes: ECP03047777_RS08495

59. Lysophospholipase L1 (2-acylglycerophosphotidate, n-C16:0) (LPLIPAL1A160), EC 3.1.1.5
   1-hexadecanoyl-sn-glycerol 3-phosphate + H2O => Glycerol 3-phosphate + H+ + Hexadecanoate (n-C16:0)  (cytosol)
   Genes: ECP03047777_RS04615

60. glycerol-3-phosphate acyltransferase (C16:1) (G3PAT161), EC 2.3.1.15
   Glycerol 3-phosphate + cis-hexadec-9-enoyl-[acyl-carrier protein] (n-C16:1) => 1-hexadec-9-enoyl-sn-glycerol 3-phosphate + acyl carrier protein  (cytosol)
   Genes: ECP03047777_RS03505 or (ECP03047777_RS18200 and ECP03047777_RS08270)

61. 1-hexadec-7-enoyl-sn-glycerol 3-phosphate O-acyltransferase (n-C16:1) (AGPAT161), EC 2.3.1.51
   1-hexadec-9-enoyl-sn-glycerol 3-phosphate + cis-hexadec-9-enoyl-[acyl-carrier protein] (n-C16:1) => acyl carrier protein + 1,2-dihexadec-9-enoyl-sn-glycerol 3-phosphate  (cytosol)
   Genes: ECP03047777_RS08495

62. CDP-diacylglycerol synthetase (n-C16:1) (DASYN161), EC 2.7.7.41
   CTP + H+ + 1,2-dihexadec-9-enoyl-sn-glycerol 3-phosphate => CDP-1,2-dihexadec-9-enoylglycerol + Diphosphate  (cytosol)
   Genes: ECP03047777_RS22765 or ECP03047777_RS16785

63. CDP-Diacylglycerol pyrophostatase (n-C16:1) (CDAPPA161), EC 3.6.1.26
   CDP-1,2-dihexadec-9-enoylglycerol + H2O => CMP + 2 H+ + 1,2-dihexadec-9-enoyl-sn-glycerol 3-phosphate  (cytosol)
   Genes: ECP03047777_RS04160

64. Phosphatidylglycerol synthase (n-C16:1) (PGSA161), EC 2.7.8.5
   CDP-1,2-dihexadec-9-enoylglycerol + Glycerol 3-phosphate => CMP + H+ + Phosphatidylglycerophosphate (dihexadec-9-enoyl, n-C16:1)  (cytosol)
   Genes: ECP03047777_RS16790 or ECP03047777_RS16580

65. phosphatidylglycerol phosphate phosphatase (n-C16:1) (PGPP161), EC 3.1.3.27
   H2O + Phosphatidylglycerophosphate (dihexadec-9-enoyl, n-C16:1) => Phosphatidylglycerol (dihexadec-9-enoyl, n-C16:1) + phosphate  (cytosol)
   Genes: ECP03047777_RS21750 or ECP03047777_RS17270

66. Phosphatidylserine syntase (n-C16:1) (PSSA161), EC 2.7.8.8
   CDP-1,2-dihexadec-9-enoylglycerol + L-serine => CMP + H+ + phosphatidylserine (dihexadec-9-enoyl, n-C16:1)  (cytosol)
   Genes: ECP03047777_RS10895

67. Phosphatidylserine decarboxylase (n-C16:1) (PSD161), EC 4.1.1.65
   H+ + phosphatidylserine (dihexadec-9-enoyl, n-C16:1) => CO2 + phosphatidylethanolamine (dihexadec-9enoyl, n-C16:1)  (cytosol)
   Genes: ECP03047777_RS02920

68. Lysophospholipase L1 (2-acylglycerophosphotidate, n-C16:1) (LPLIPAL1A161), EC 3.1.1.5
   1-hexadec-9-enoyl-sn-glycerol 3-phosphate + H2O => Glycerol 3-phosphate + H+ + Hexadecenoate (n-C16:1)  (cytosol)
   Genes: ECP03047777_RS04615

69. glycerol-3-phosphate acyltransferase (C18:0) (G3PAT180), EC 2.3.1.15
   Glycerol 3-phosphate + Octadecanoyl-ACP (n-C18:0ACP) => 1-octadecanoyl-sn-glycerol 3-phosphate + acyl carrier protein  (cytosol)
   Genes: ECP03047777_RS03505 or (ECP03047777_RS08270 and ECP03047777_RS18200)

70. stearoyl-1-acylglycerol-3-phosphate O-acyltransferase (ACOAAGPAT180), EC 2.3.1.51
   1-octadecanoyl-sn-glycerol 3-phosphate + Stearoyl-CoA (n-C18:0CoA) => CoA + 1,2-dioctadecanoyl-sn-glycerol 3-phosphate  (cytosol)
   Genes: ECP03047777_RS08495

71. CDP-diacylglycerol synthetase (n-C18:0) (DASYN180), EC 2.7.7.41
   CTP + H+ + 1,2-dioctadecanoyl-sn-glycerol 3-phosphate => CDP-1,2-dioctadecanoylglycerol + Diphosphate  (cytosol)
   Genes: ECP03047777_RS22765 or ECP03047777_RS16785

72. CDP-Diacylglycerol pyrophostatase (n-C18:0) (CDAPPA180), EC 3.6.1.26
   CDP-1,2-dioctadecanoylglycerol + H2O => CMP + 2 H+ + 1,2-dioctadecanoyl-sn-glycerol 3-phosphate  (cytosol)
   Genes: ECP03047777_RS04160

73. Phosphatidylglycerol synthase (n-C18:0) (PGSA180), EC 2.7.8.5
   CDP-1,2-dioctadecanoylglycerol + Glycerol 3-phosphate => CMP + H+ + Phosphatidylglycerophosphate (dioctadecanoyl, n-C18:0)  (cytosol)
   Genes: ECP03047777_RS16790 or ECP03047777_RS16580

74. phosphatidylglycerol phosphate phosphatase (n-C18:0) (PGPP180), EC 3.1.3.27
   H2O + Phosphatidylglycerophosphate (dioctadecanoyl, n-C18:0) => Phosphatidylglycerol (dioctadecanoyl, n-C18:0) + phosphate  (cytosol)
   Genes: ECP03047777_RS21750 or ECP03047777_RS17270

75. Phosphatidylserine syntase (n-C18:0) (PSSA180), EC 2.7.8.8
   CDP-1,2-dioctadecanoylglycerol + L-serine => CMP + H+ + phosphatidylserine (dioctadecanoyl, n-C18:0)  (cytosol)
   Genes: ECP03047777_RS10895

76. Phosphatidylserine decarboxylase (n-C18:0) (PSD180), EC 4.1.1.65
   H+ + phosphatidylserine (dioctadecanoyl, n-C18:0) => CO2 + phosphatidylethanolamine (dioctadecanoyl, n-C18:0)  (cytosol)
   Genes: ECP03047777_RS02920

77. 1-octadecanoyl-sn-glycerol 3-phosphate O-acyltransferase (n-C18:0) (AGPAT180), EC 2.3.1.51
   1-octadecanoyl-sn-glycerol 3-phosphate + Octadecanoyl-ACP (n-C18:0ACP) => acyl carrier protein + 1,2-dioctadecanoyl-sn-glycerol 3-phosphate  (cytosol)
   Genes: ECP03047777_RS08495

78. Lysophospholipase L1 (2-acylglycerophosphotidate, n-C18:0) (LPLIPAL1A180), EC 3.1.1.5
   1-octadecanoyl-sn-glycerol 3-phosphate + H2O => Glycerol 3-phosphate + H+ + octadecanoate (n-C18:0)  (cytosol)
   Genes: ECP03047777_RS04615

79. glycerol-3-phosphate acyltransferase (C18:1) (G3PAT181), EC 2.3.1.15
   Glycerol 3-phosphate + cis-octadec-11-enoyl-[acyl-carrier protein] (n-C18:1) => 1-octadec-11-enoyl-sn-glycerol 3-phosphate + acyl carrier protein  (cytosol)
   Genes: ECP03047777_RS03505 or (ECP03047777_RS18200 and ECP03047777_RS08270)

80. 1-octadec-7-enoyl-sn-glycerol 3-phosphate O-acyltransferase (n-C18:1) (AGPAT181), EC 2.3.1.51
   1-octadec-11-enoyl-sn-glycerol 3-phosphate + cis-octadec-11-enoyl-[acyl-carrier protein] (n-C18:1) => acyl carrier protein + 1,2-dioctadec-11-enoyl-sn-glycerol 3-phosphate  (cytosol)
   Genes: ECP03047777_RS08495

81. CDP-diacylglycerol synthetase (n-C18:1) (DASYN181), EC 2.7.7.41
   CTP + H+ + 1,2-dioctadec-11-enoyl-sn-glycerol 3-phosphate => CDP-1,2-dioctadec-11-enoylglycerol + Diphosphate  (cytosol)
   Genes: ECP03047777_RS16785 or ECP03047777_RS22765

82. CDP-Diacylglycerol pyrophostatase (n-C18:1) (CDAPPA181), EC 3.6.1.26
   CDP-1,2-dioctadec-11-enoylglycerol + H2O => CMP + 2 H+ + 1,2-dioctadec-11-enoyl-sn-glycerol 3-phosphate  (cytosol)
   Genes: ECP03047777_RS04160

83. Phosphatidylglycerol synthase (n-C18:1) (PGSA181), EC 2.7.8.5
   CDP-1,2-dioctadec-11-enoylglycerol + Glycerol 3-phosphate => CMP + H+ + Phosphatidylglycerophosphate (dioctadec-11-enoyl, n-C18:1)  (cytosol)
   Genes: ECP03047777_RS16580 or ECP03047777_RS16790

84. phosphatidylglycerol phosphate phosphatase (n-C18:1) (PGPP181), EC 3.1.3.27
   H2O + Phosphatidylglycerophosphate (dioctadec-11-enoyl, n-C18:1) => Phosphatidylglycerol (dioctadec-11-enoyl, n-C18:1) + phosphate  (cytosol)
   Genes: ECP03047777_RS21750 or ECP03047777_RS17270

85. Phosphatidylserine syntase (n-C18:1) (PSSA181), EC 2.7.8.8
   CDP-1,2-dioctadec-11-enoylglycerol + L-serine => CMP + H+ + phosphatidylserine (dioctadec-11-enoyl, n-C18:1)  (cytosol)
   Genes: ECP03047777_RS10895

86. Phosphatidylserine decarboxylase (n-C18:1) (PSD181), EC 4.1.1.65
   H+ + phosphatidylserine (dioctadec-11-enoyl, n-C18:1) => CO2 + phosphatidylethanolamine (dioctadec-11-enoyl, n-C18:1)  (cytosol)
   Genes: ECP03047777_RS02920

87. Lysophospholipase L1 (2-acylglycerophosphotidate, n-C18:1) (LPLIPAL1A181), EC 3.1.1.5
   1-octadec-11-enoyl-sn-glycerol 3-phosphate + H2O => Glycerol 3-phosphate + H+ + octadecenoate (n-C18:1)  (cytosol)
   Genes: ECP03047777_RS04615

88. anteisopentadecanoyl-glycerol-3-phosphate O-acyltransferase (G3PATAI15), EC 2.3.1.15
   fa4coa,Anteiso-C15:0 CoA Anteisopentadecanoyl-CoA + Glycerol 3-phosphate + H+ => 1-anteisopentadecanoyl-sn-glycerol 3-phosphate (12-methyl-tetradecanoyl, anteiso-C15) + CoA  (cytosol)
   Genes: ECP03047777_RS03505 or (ECP03047777_RS18200 and ECP03047777_RS08270)

89. anteisopentadecanoyl-1-acylglycerol-3-phosphate O-acyltransferase (ACOAAGPATAI15), EC 2.3.1.51
   1-anteisopentadecanoyl-sn-glycerol 3-phosphate (12-methyl-tetradecanoyl, anteiso-C15) + fa4coa,Anteiso-C15:0 CoA Anteisopentadecanoyl-CoA => CoA + H+ + 1,2-dianteisopentadecanoyl-sn-glycerol 3-phosphate (12-methyl-tetradecanoyl, anteiso-C15)  (cytosol)
   Genes: ECP03047777_RS08495

90. anteisopentadecanoyl-phosphatidate cytidylyltransferase (DASYNAI15), EC 2.7.7.41
   CTP + H+ + 1,2-dianteisopentadecanoyl-sn-glycerol 3-phosphate (12-methyl-tetradecanoyl, anteiso-C15) => CDP-1,2-dianteisopentadecanoylglycerol (12-methyl-tetradecanoyl, anteiso-C15) + Diphosphate  (cytosol)
   Genes: ECP03047777_RS16785 or ECP03047777_RS22765

91. anteisopentadecanoyl-CDPdiacylglycerolsn-glycerol-3-phosphate 3-phosphatidyltransferase (PGSAAI15), EC 2.7.8.5
   CDP-1,2-dianteisopentadecanoylglycerol (12-methyl-tetradecanoyl, anteiso-C15) + Glycerol 3-phosphate => CMP + H+ + Phosphatidylglycerophosphate (12-methyl-tetradecanoyl, anteiso-C15)  (cytosol)
   Genes: ECP03047777_RS16790 or ECP03047777_RS16580

92. anteisopentadecanoyl-Phosphatidylglycerophosphate phosphohydrolase (PGPPAI15), EC 3.1.3.27
   H2O + Phosphatidylglycerophosphate (12-methyl-tetradecanoyl, anteiso-C15) => Phosphatidylglycerol (12-methyl-tetradecanoyl, anteiso-C15) + phosphate  (cytosol)
   Genes: ECP03047777_RS21750 or ECP03047777_RS17270

93. anteisopentadecanoyl-CDPdiacylglycerol-serine O-phosphatidyltransferase (PSSAAI15), EC 2.7.8.8
   CDP-1,2-dianteisopentadecanoylglycerol (12-methyl-tetradecanoyl, anteiso-C15) + L-serine => CMP + H+ + Phosphatidylserine (12-methyl-tetradecanoyl, anteiso-C15)  (cytosol)
   Genes: ECP03047777_RS10895

94. anteisopentadecanoyl-phosphatidylserine decarboxylase (PSDAI15), EC 4.1.1.65
   H+ + Phosphatidylserine (12-methyl-tetradecanoyl, anteiso-C15) => CO2 + Phosphatidylethanolamine (12-methyl-tetradecanoyl, anteiso-C15)  (cytosol)
   Genes: ECP03047777_RS02920

95. anteisoheptadecanoyl-glycerol-3-phosphate O-acyltransferase (G3PATAI17), EC 2.3.1.15
   fa12coa,Anteiso-C17:0 CoA Anteisoheptadecanoyl-CoA + Glycerol 3-phosphate => 1-anteisoheptadecanoyl-sn-glycerol 3-phosphate (14-methyl-hexadecanoyl, anteiso-C17) + CoA  (cytosol)
   Genes: ECP03047777_RS03505 or (ECP03047777_RS08270 and ECP03047777_RS18200)

96. anteisoheptadecanoyl-1-acylglycerol-3-phosphate O-acyltransferase (ACOAAGPATAI17), EC 2.3.1.51
   1-anteisoheptadecanoyl-sn-glycerol 3-phosphate (14-methyl-hexadecanoyl, anteiso-C17) + fa12coa,Anteiso-C17:0 CoA Anteisoheptadecanoyl-CoA => CoA + 1,2-dianteisoheptadecanoyl-sn-glycerol 3-phosphate (14-methyl-hexadecanoyl, anteiso-C17)  (cytosol)
   Genes: ECP03047777_RS08495

97. anteisoheptadecanoyl-phosphatidate cytidylyltransferase (DASYNAI17), EC 2.7.7.41
   CTP + H+ + 1,2-dianteisoheptadecanoyl-sn-glycerol 3-phosphate (14-methyl-hexadecanoyl, anteiso-C17) => CDP-1,2-dianteisoheptadecanoylglycerol (14-methyl-hexadecanoyl, anteiso-C17) + Diphosphate  (cytosol)
   Genes: ECP03047777_RS16785 or ECP03047777_RS22765